One subsystem of AGORA2 Streptococcus pneumoniae ST556, a genome-scale metabolic model of Streptococcus pneumoniae ST556, version 2.01: 11 reactions and 1 gene.

reaction | equation | compartment | EC | gene rule | PMID
adenosylcobyric acid synthase (glutamine-hydrolysing) | Adenosyl cobyrinate diamide + 4 ATP + 4 L-glutamine + 4 H2O → adenosyl-cobyric acid + 4 ADP + 4 L-glutamate + 4 H+ + 4 phosphate | cytosol | 6.3.5.10 | 1130804.3.1547.peg | -
Cobinamide adenyltransferase | ATP + Cobinamide + H+ ⇌ Adenosyl cobinamide + triphosphate(5-) | cytosol | 2.5.1.17 | - | -
Adenosyl cobinamide kinase | Adenosyl cobinamide + ATP → Adenosyl cobinamide phosphate + ADP + H+ | cytosol | 2.7.1.156 | - | -
Adenosyl cobinamide phosphate guanyltransferase | Adenosyl cobinamide phosphate + GTP + H+ → Adenosine-GDP-cobinamide + Diphosphate | cytosol | 2.7.1.156 | - | -
Adenosylcobalamin 5-phosphate synthase | Adenosine-GDP-cobinamide + N1-(alpha-D-ribosyl)-5,6-dimethylbenzimidazole → Adenosylcobalamin + GMP + H+ | cytosol | 3.1.3.73 | - | -
Oxygen Independent coproporphyrinogen-III oxidase | 2 S-Adenosyl-L-methionine + Coproporphyrinogen III → 2 CO2 + 2 5-Deoxyadenosine + 2 L-methionine + Protoporphyrinogen IX | cytosol | 1.3.99.22 | - | -
protoporphyrinogen oxidase (anaerobic) | 3 Fumarate + Protoporphyrinogen IX → Protoporphyrin + 3 Succinate | cytosol | 1.3.3.4 | - | -
alpha-ribazole 5-phosphate phosphatase | N1-(5-Phospho-alpha-D-ribosyl)-5,6-dimethylbenzimidazole + H2O → phosphate + N1-(alpha-D-ribosyl)-5,6-dimethylbenzimidazole | cytosol | 3.1.3.- | - | -
uroporphyrinogen methyltransferase | 2 S-Adenosyl-L-methionine + Uroporphyrinogen III → 2 S-Adenosyl-L-homocysteine + dihydrosirohydrochlorin + H+ | cytosol | 2.1.1.107 | - | -
sirohydrochlorin dehydrogenase (NAD) | dihydrosirohydrochlorin + NAD+ → H+ + NADH + sirohydrochlorin | cytosol | 1.3.1.76, 2.1.1.107 | - | -
sirohydrochlorin ferrochelatase | Fe2+ + sirohydrochlorin → 3 H+ + Siroheme | cytosol | 2.1.1.107, 1.3.1.76, 4.99.1.4 | - | -

Subsystem: Vitamin B12 metabolism